# Sulfur cycle - Acetobacter orientalis
KEGG pathway aot01320
Organism: Acetobacter orientalis (Prokaryotes > Bacteria > Alphaproteobacteria > Acetobacter)
Derived from the reference map by orthology, which does not show that the pathway is active here.
Class: Pathway map

Assimilatory sulfate reduction, sulfate => H2S (module M00176, complete in this genome):
(1) Sulfate => Adenylyl sulfate. ATP + Sulfate <=> Diphosphate + Adenylyl sulfate (R00529, EC 2.7.7.4). Catalysed by bifunctional enzyme CysN/CysC: AcetOri_orf00361; sulfate adenylyltransferase subunit 2: AcetOri_orf00360.
(2) Adenylyl sulfate => 3'-Phosphoadenylyl sulfate. ATP + Adenylyl sulfate <=> ADP + 3'-Phosphoadenylyl sulfate (R00509, EC 2.7.1.25). Catalysed by bifunctional enzyme CysN/CysC: AcetOri_orf00361.
(3) 3'-Phosphoadenylyl sulfate => Sulfite. Thioredoxin + 3'-Phosphoadenylyl sulfate <=> Thioredoxin disulfide + Sulfite + Adenosine 3',5'-bisphosphate (R02021, EC 1.8.4.8). Catalysed by phosphoadenosine phosphosulfate reductase: AcetOri_orf00356.
(4) Sulfite => Hydrogen sulfide. Hydrogen sulfide + 3 NADP+ + 3 H2O <=> Sulfite + 3 NADPH + 3 H+ (R00858, EC 1.8.1.2). Catalysed by sulfite reductase (NADPH) flavoprotein alpha-component: AcetOri_orf04768; sulfite reductase (NADPH) hemoprotein beta-component: AcetOri_orf00368.

Modules complete in this genome:
  Cysteine biosynthesis, serine => cysteine (M00021)
  Assimilatory sulfate reduction, sulfate => H2S (M00176)
